Ubiquinone and other terpenoid-quinone biosynthesis in Escherichia coli ONT H33 str C48 93
Subsystem of AGORA2 Escherichia coli ONT H33 str C48 93, a genome-scale metabolic model of Escherichia coli ONT H33 str C48 93, version 2.01. It holds 27 reactions and 17 genes.

1. oxidoreductase, EC 1.14.13.-
   2-Octaprenyl-3-methyl-6-methoxy-1,4-benzoquinone + Nicotinamide adenine dinucleotide phosphate - reduced + O2 → Water + Nicotinamide adenine dinucleotide phosphate + 2-Octaprenyl-3-methyl-5-hydroxy-6-methoxy-1,4-benzoquinone  (cytosol)
   Genes: 1090930.3.596_16.peg

2. 3-demethylubiquinone-9 3-o-methyltransferase, EC 2.1.1.64
   S-Adenosyl-L-methionine + 2-Octaprenyl-3-methyl-5-hydroxy-6-methoxy-1,4-benzoquinone ⇌ S-Adenosyl-L-homocysteine + Ubiquinone-8  (cytosol)
   Genes: 1090930.3.2320_11.peg or 1090930.3.2320_11.peg

3. S-adenosylmethione,2-demthylmenaquinone methyltransferase (menaquinone 7)
   S-Adenosyl-L-homocysteine + Menaquinol 7 + Nicotinamide adenine dinucleotide phosphate → 2-Demethylmenaquinone 7 + S-Adenosyl-L-methionine + Nicotinamide adenine dinucleotide phosphate - reduced  (cytosol)

4. 1,4-dihydroxy-2-naphthoate polyprenyltransferase, EC 2.5.1.74
   2-Demethylmenaquinone 7 + Carbon dioxide + Nicotinamide adenine dinucleotide - reduced + Diphosphate → 1,4-Dihydroxy-2-naphthoate + all-trans-Heptaprenyl diphosphate + Nicotinamide adenine dinucleotide  (cytosol)

5. 1,4-dihydroxy-2-naphthoate octaprenyltransferase
   1,4-Dihydroxy-2-naphthoate + all-trans-Octaprenyl diphosphate → 2-Demethylmenaquinone 8 + Carbon dioxide + proton + Diphosphate  (cytosol)
   Genes: 1090930.3.4060.peg

6. S-adenosylmethione:2-demthylmenaquinone methyltransferase (menaquinone 8)
   2-Demethylmenaquinone 8 + S-Adenosyl-L-methionine ⇌ S-Adenosyl-L-homocysteine + proton + Menaquinone 8  (cytosol)
   Genes: 1090930.3.3957.peg

7. 1,4-dihydroxy-2-naphthoate octaprenyltransferase, EC 2.5.1.74
   1,4-Dihydroxy-2-naphthoate + proton + all-trans-Octaprenyl diphosphate → 2-Demethylmenaquinol 8 + Carbon dioxide + Diphosphate  (cytosol)

8. S-adenosylmethione:2-demthylmenaquinole methyltransferase (menaquinone 8), EC 2.1.1.163
   2-Demethylmenaquinol 8 + S-Adenosyl-L-methionine → S-Adenosyl-L-homocysteine + proton + Menaquinol 8  (cytosol)

9. 3-Dimethylubiquinonol 3-methyltransferase, EC 2.1.1.64
   2-Octaprenyl-3-methyl-5-hydroxy-6-methoxy-1,4-benzoquinol + S-Adenosyl-L-methionine → S-Adenosyl-L-homocysteine + proton + Ubiquinol-8  (cytosol)

10. 2-octaprenyl-6-hydroxyphenol methylase, EC 2.1.1.222, 2.1.1.64
   2-Octaprenyl-6-hydroxyphenol + S-Adenosyl-L-methionine → 2-Octaprenyl-6-methoxyphenol + S-Adenosyl-L-homocysteine + proton  (cytosol)
   Genes: 1090930.3.2320_11.peg or 1090930.3.2320_11.peg

11. 2-octaprenyl-6-methoxyphenol hydroxylase, EC 1.14.13.-
   2-Octaprenyl-6-methoxyphenol + O2 → 2-Octaprenyl-6-methoxy-1,4-benzoquinone + Water  (cytosol)
   Genes: 1090930.3.2901.peg

12. 2-octaprenyl-6-methoxyphenol hydroxylase (anaerobic), EC 1.14.13.-
   2-Octaprenyl-6-methoxyphenol + 2 ATP + 3 Water + Nicotinamide adenine dinucleotide → 2-Octaprenyl-6-methoxy-1,4-benzoquinol + 2 ADP + 3 proton + Nicotinamide adenine dinucleotide - reduced + 2 hydrogenphosphate  (cytosol)

13. 2-Octaprenyl-6-methoxy-benzoquinol methylase, EC 2.1.1.201
   2-Octaprenyl-6-methoxy-1,4-benzoquinol + S-Adenosyl-L-methionine → 2-Octaprenyl-3-methyl-6-methoxy- 1,4-benzoquinol + S-Adenosyl-L-homocysteine + proton  (cytosol)

14. 2-Octaprenyl-3-methyl-6-methoxy-1,4-benzoquinol hydroxylase (anaerobic), EC 1.14.13.-
   2-Octaprenyl-3-methyl-6-methoxy- 1,4-benzoquinol + 2 ATP + 3 Water + Nicotinamide adenine dinucleotide → 2-Octaprenyl-3-methyl-5-hydroxy-6-methoxy-1,4-benzoquinol + 2 ADP + 3 proton + Nicotinamide adenine dinucleotide - reduced + 2 hydrogenphosphate  (cytosol)

15. Chorismate pyruvate lyase, EC 4.1.3.40
   chorismate → 4-hydroxybenzoate + Pyruvate  (cytosol)
   Genes: 1090930.3.4167_1.peg

16. Hydroxybenzoate octaprenyltransferase, EC 2.5.1.39
   4-hydroxybenzoate + all-trans-Octaprenyl diphosphate → 3-Octaprenyl-4-hydroxybenzoate + Diphosphate  (cytosol)
   Genes: 1090930.3.4168_4.peg

17. Octaprenyl-hydroxybenzoate decarboxylase, EC 4.1.1.-
   3-Octaprenyl-4-hydroxybenzoate + proton → 2-Octaprenylphenol + Carbon dioxide  (cytosol)
   Genes: 1090930.3.3965_6.peg

18. 2-Octaprenylphenol hydroxylase (anaerobic)
   2-Octaprenylphenol + 2 ATP + 3 Water + Nicotinamide adenine dinucleotide → 2-Octaprenyl-6-hydroxyphenol + 2 ADP + 3 proton + Nicotinamide adenine dinucleotide - reduced + 2 hydrogenphosphate  (cytosol)

19. 2 succinyl 6 hydroxy 2 4 cyclohexadiene 1 carboxylate synthase, EC 4.2.99.20, 2.2.1.9
   2-Oxoglutarate + proton + Isochorismate ⇌ 2-Succinyl-6-hydroxy-2,4-cyclohexadiene-1-carboxylate + Carbon dioxide + Pyruvate  (cytosol)

20. O-succinylbenzoate-CoA synthase, EC 4.2.1.-
   2-Succinyl-6-hydroxy-2,4-cyclohexadiene-1-carboxylate → Water + o-Succinylbenzoate  (cytosol)
   Genes: 1090930.3.2353.peg

21. o-succinylbenzoate-CoA ligase, EC 6.2.1.26
   ATP + Coenzyme A + o-Succinylbenzoate → AMP + Diphosphate + O-Succinylbenzoyl-CoA  (cytosol)
   Genes: 1090930.3.2352.peg

22. 1,4-dihydroxy-2-naphthoyl-CoA synthase
   proton + O-Succinylbenzoyl-CoA → 1,4-Dihydroxy-2-naphthoyl-CoA + Water  (cytosol)
   Genes: C4893_RS11675

23. 1,4-dihydroxy-2-naphthoyl-CoA hydrolase
   1,4-Dihydroxy-2-naphthoyl-CoA + Water → Coenzyme A + 1,4-Dihydroxy-2-naphthoate + proton  (cytosol)
   Genes: 1090930.3.1679.peg

24. naphthoate synthase, EC 4.1.3.36
   O-Succinylbenzoyl-CoA → Coenzyme A + 1,4-Dihydroxy-2-naphthoate  (cytosol)
   Genes: 1090930.3.2354.peg

25. isochorismate synthase, EC 5.4.99.6
   chorismate ⇌ Isochorismate  (cytosol)
   Genes: 1090930.3.521.peg or 1090930.3.2357.peg

26. 2-succinyl-5-enolpyruvyl-6-hydroxy-3-cyclohexene-1-carboxylic-acid synthase, EC 2.2.1.9
   2-Oxoglutarate + proton + Isochorismate → 2-Succinyl-5-enolpyruvyl-6-hydroxy-3-cyclohexene-1-carboxylate + Carbon dioxide  (cytosol)
   Genes: 1090930.3.2356.peg

27. 2-succinyl-6-hydroxy-2,4-cyclohexadiene-1-carboxylate synthase, EC 4.2.99.20
   2-Succinyl-5-enolpyruvyl-6-hydroxy-3-cyclohexene-1-carboxylate → 2-Succinyl-6-hydroxy-2,4-cyclohexadiene-1-carboxylate + Pyruvate  (cytosol)
   Genes: 1090930.3.2355.peg

Genes: 1090930.3.596_16.peg, 1090930.3.2901.peg, 1090930.3.3957.peg, 1090930.3.4167_1.peg, 1090930.3.4060.peg, C4893_RS11675, 1090930.3.2320_11.peg, 1090930.3.4168_4.peg, 1090930.3.521.peg, 1090930.3.2357.peg, 1090930.3.1679.peg, 1090930.3.2354.peg, 1090930.3.3965_6.peg, 1090930.3.2356.peg, 1090930.3.2355.peg, 1090930.3.2352.peg, 1090930.3.2353.peg